The Consensus Genome-Scale Metabolic Model of Yeast (hongzhonglu/digital_cell_course): Growth
Organism: Saccharomyces cerevisiae S288C
9 reactions.

1. lipid pseudoreaction - merge
   lipid backbone + lipid chain => lipid  (cytoplasm)
   Evidence: PMID 18687109
   Note: pseudo-reaction part of the SLIMEr formalism (PR #112); units in mg/gDWh

2. biomass pseudoreaction
   55.3 ATP + 55.3 H2O + lipid + protein + carbohydrate + RNA + DNA + cofactor + ion => 55.3 ADP + biomass + 55.3 H+ + 55.3 phosphate  (cytoplasm)

3. non-growth associated maintenance reaction
   ATP + H2O => ADP + H+ + phosphate  (cytoplasm)

4. protein pseudoreaction
   0.527012 Ala-tRNA(Ala) + 0.184592 Arg-tRNA(Arg) + 0.11682 Asn-tRNA(Asn) + 0.341731 Asp-tRNA(Asp) + 0.00758126 Cys-tRNA(Cys) + 0.12107 Gln-tRNA(Gln) + 0.34667 Glu-tRNA(Glu) + 0.333575 Gly-tRNA(Gly) + 0.0761572 His-tRNA(His) + 0.22135 Ile-tRNA(Ile) + 0.340467 Leu-tRNA(Leu) + 0.328751 Lys-tRNA(Lys) + 0.0582379 Met-tRNA(Met) + 0.153808 Phe-tRNA(Phe) + 0.189187 Pro-tRNA(Pro) + 0.212964 Ser-tRNA(Ser) + 0.219857 Thr-tRNA(Thr) + 0.0326224 Trp-tRNA(Trp) + 0.117165 Tyr-tRNA(Tyr) + 0.30394 Val-tRNA(Val) => 0.527012 tRNA(Ala) + 0.184592 tRNA(Arg) + 0.11682 tRNA(Asn) + 0.341731 tRNA(Asp) + 0.00758126 tRNA(Cys) + 0.12107 tRNA(Gln) + 0.34667 tRNA(Glu) + 0.333575 tRNA(Gly) + 0.0761572 tRNA(His) + 0.22135 tRNA(Ile) + 0.340467 tRNA(Leu) + 0.328751 tRNA(Lys) + 0.0582379 tRNA(Met) + 0.153808 tRNA(Phe) + 0.189187 tRNA(Pro) + 0.212964 tRNA(Ser) + 0.219857 tRNA(Thr) + 0.0326224 tRNA(Trp) + 0.117165 tRNA(Tyr) + 0.30394 tRNA(Val) + protein  (cytoplasm)

5. carbohydrate pseudoreaction
   0.748515 (1->3)-beta-D-glucan [cell envelope] + 0.250092 (1->6)-beta-D-glucan [cell envelope] + 0.361415 glycogen [cytoplasm] + 0.71094 mannan [cytoplasm] + 0.138276 trehalose [cytoplasm] => carbohydrate [cytoplasm]

6. RNA pseudoreaction
   0.0445348 AMP + 0.0432762 CMP + 0.0445348 GMP + 0.0579921 UMP => RNA  (cytoplasm)

7. DNA pseudoreaction
   0.0036 dAMP + 0.0024 dCMP + 0.0024 dGMP + 0.0036 dTMP => DNA  (cytoplasm)

8. cofactor pseudoreaction
   0.00019 CoA + 1e-05 FAD + 0.00265 NAD + 0.00015 NADH + 0.00057 NADP(+) + 0.0027 NADPH + 0.00099 riboflavin + 1.2e-06 TDP + 6.34e-05 THF + 1e-06 heme a => cofactor  (cytoplasm)
   Note: added for BiomassUpdate (PR #174)

9. ion pseudoreaction
   3.04e-05 iron(2+) + 0.00363 potassium + 0.00397 sodium + 0.02 sulphate + 0.00129 chloride + 0.00273 Mn(2+) + 0.000748 Zn(2+) + 0.000217 Ca(2+) + 0.00124254 Mg(2+) + 0.000659 Cu2(+) => ion  (cytoplasm)
   Note: added for BiomassUpdate (PR #174)